One subsystem of Path2Models BMID000000140532, a genome-scale metabolic model of Beijerinckia indica subsp. indica (strain ATCC 9039 / DSM 1715 / NCIB 8712): 6 reactions and 7 genes.
The model assigns no subsystems; reactions are grouped by the KEGG pathway of their KEGG reaction, so a group may be only a fragment of its pathway. Arrows are two-way because the pipeline did not curate directions.

1. UDP-N-acetylmuramoyl-L-alanine:D-glutamate ligase(ADP-forming), EC 6.3.2.9
   H(+) + ADP + phosphate + UDP-N-acetylmuramoyl-L-alanyl-D-glutamate(4-) ⇌ UDP-N-acetylmuramoyl-L-alaninate(3-) + ATP + D-glutamate  (intracellular)
   Genes: Bind_0690

2. glutamate racemase, EC 5.1.1.3
   L-glutamate ⇌ D-glutamate  (intracellular)
   Genes: Bind_1326

3. UDP-N-acetylmuramate:L-alanine ligase (ADP-forming), EC 6.3.2.8
   H(+) + UDP-N-acetylmuramoyl-L-alaninate(3-) + ADP + phosphate ⇌ ATP + L-alanine zwitterion + UDP-N-acetyl-alpha-D-muramate  (intracellular)
   Genes: Bind_0693

4. L-Glutamine amidohydrolase, EC 1.4.1.13, 1.4.7.1, 3.5.1.2, 3.5.1.38, 4.3.3.6, 6.3.5.4, 6.3.5.5
   H2O + L-glutamine zwitterion ⇌ NH4(+) + L-glutamate  (intracellular)
   Genes: Bind_1216

5. L-glutamate:NAD+ oxidoreductase (deaminating), EC 1.4.1.2, 1.4.1.3, 1.4.1.4
   H2O + NAD(+) + L-glutamate ⇌ H(+) + NADH(2-) + NH4(+) + 2-oxoglutarate  (intracellular)
   Genes: Bind_0079 or Bind_3031 or Bind_3032

6. L-Glutamate:NADP+ oxidoreductase (deaminating), EC 1.4.1.13, 1.4.1.2, 1.4.1.3, 1.4.1.4
   H2O + NADP(+) + L-glutamate ⇌ H(+) + NH4(+) + 2-oxoglutarate + NADPH  (intracellular)
   Genes: Bind_0079 or Bind_3031 or Bind_3032

Subsystem: D-Glutamine and D-glutamate metabolism